Beta oxidation of unsaturated fatty acids (n-7) (mitochondrial) in Homo sapiens
Subsystem of blankName (saracardoso/Metabolic_Models), a genome-scale metabolic model of Homo sapiens. It holds 17 reactions and 14 genes.

- (13Z)-eicosenoyl-CoA + FAD → FADH2 + trans,cis-2,13-eicosadienoyl-CoA in the mitochondria. MAR03240 (EC 1.3.8.7, 1.3.8.8, 1.3.8.9, 1.3.99.-), encoded by ACADVL or ACADL or ACADM or ACAD9.
- H2O + trans,cis-2,13-eicosadienoyl-CoA → 3(S)-hydroxy-13-cis-eicosenoyl-CoA in the mitochondria. MAR03241 (EC 4.2.1.17), encoded by HADHA and EHHADH and ECHS1.
- 3(S)-hydroxy-13-cis-eicosenoyl-CoA + NAD+ → 3-oxo-13-cis-eicosenoyl-CoA + H+ + NADH in the mitochondria. MAR03242 (EC 1.1.1.35, 1.1.1.211), encoded by HSD17B10 and HADHA and HADH.
- 3-oxo-13-cis-eicosenoyl-CoA + CoA → acetyl-CoA + cis-vaccenoyl-CoA in the mitochondria. MAR03243 (EC 2.3.1.16, 1.1.1.211), encoded by HADHA and HADHB and ACAA2.
- cis-vaccenoyl-CoA + FAD → FADH2 + trans,cis-octadeca-2,11-dienoyl-CoA in the mitochondria. MAR03244 (EC 1.3.8.7, 1.3.8.8, 1.3.8.9, 1.3.99.-), encoded by ACADVL or ACADL or ACADM or ACAD9.
- H2O + trans,cis-octadeca-2,11-dienoyl-CoA → (S)-3-hydroxy-11-cis-octadecenoyl-CoA in the mitochondria. MAR03245 (EC 4.2.1.17), encoded by HADHA and EHHADH and ECHS1.
- (S)-3-hydroxy-11-cis-octadecenoyl-CoA + NAD+ → 3-oxo-11-cis-octadecenoyl-CoA + H+ + NADH in the mitochondria. MAR03246 (EC 1.1.1.35, 1.1.1.211), encoded by HSD17B10 and HADHA and HADH.
- 3-oxo-11-cis-octadecenoyl-CoA + CoA → acetyl-CoA + palmitoleoyl-CoA in the mitochondria. MAR03247 (EC 2.3.1.16, 1.1.1.211), encoded by HADHA and HADHB and ACAA2.
- FAD + palmitoleoyl-CoA → FADH2 + trans,cis-hexadeca-2,9-dienoyl-CoA in the mitochondria. MAR03250 (EC 1.3.8.7, 1.3.8.8, 1.3.8.9, 1.3.99.-), encoded by ACADVL or ACADL or ACADM or ACAD9. PMID 1047780, 8973539, 11135616.
- H2O + trans,cis-hexadeca-2,9-dienoyl-CoA → (S)-3-hydroxypalmitoleoyl-CoA in the mitochondria. MAR03252 (EC 4.2.1.17), encoded by HADHA and EHHADH and ECHS1. PMID 9920399, 10407780, 9568246, 7923814.
- (S)-3-hydroxypalmitoleoyl-CoA + NAD+ → 3-oxopalmitoleoyl-CoA + H+ + NADH in the mitochondria. MAR03254 (EC 1.1.1.35, 1.1.1.211), encoded by HSD17B10 and HADHA and HADH. PMID 7923814, 8319713, 11427448, 9920399.
- 3-oxopalmitoleoyl-CoA + CoA → (7Z)-tetradecenoyl-CoA + acetyl-CoA in the mitochondria. MAR03256 (EC 2.3.1.16, 1.1.1.211), encoded by HADHA and HADHB and ACAA2. PMID 7923814, 9920399, 9568246.
- (7Z)-tetradecenoyl-CoA + FAD → FADH2 + trans,cis-myristo-2,7-dienoyl-CoA in the mitochondria. MAR03258 (EC 1.3.8.7, 1.3.8.8, 1.3.8.9, 1.3.99.-), encoded by ACADVL or ACADL or ACADM or ACAD9. PMID 1047780, 8973539, 11135616.
- H2O + trans,cis-myristo-2,7-dienoyl-CoA → cis-(3S)-hydroxytetradec-7-enoyl-CoA in the mitochondria. MAR03260 (EC 4.2.1.17), encoded by HADHA and EHHADH and ECHS1. PMID 9568246, 7923814, 9920399, 10407780.
- cis-(3S)-hydroxytetradec-7-enoyl-CoA + NAD+ → 3-oxomyrist-7-enoyl-CoA + H+ + NADH in the mitochondria. MAR03262 (EC 1.1.1.35, 1.1.1.211), encoded by HSD17B10 and HADHA and HADH. PMID 8319713, 11427448, 9920399, 7923814.
- 3-oxomyrist-7-enoyl-CoA + CoA → (5Z)-dodecenoyl-CoA + acetyl-CoA in the mitochondria. MAR03264 (EC 2.3.1.16, 1.1.1.211), encoded by HADHA and HADHB and ACAA2. PMID 9920399, 9568246, 7923814.
- (2E)-dodecenoyl-CoA ⇌ (5Z)-dodecenoyl-CoA in the mitochondria. MAR03272 (EC 5.3.3.8, 5.3.3.-), encoded by ECH1 or ECI1 or ECI2. PMID 8486162. KEGG R04100; MetaNetX MNXR108657, MNXR97183.